One subsystem of model (cdalldorf/coralme), a genome-scale metabolic model of an organism or community that the file does not name: 3 reactions and 5 genes.
The model file names no subsystems; reactions are grouped by the subsystem or pathway that their identifiers have in BiGG, VMH, KEGG or MetaCyc, so a group may be only a fragment of its pathway.

- ATP + Bicarbonate + Pyruvate -> ADP + H+ + Oxaloacetate + Phosphate in the cytosol. Pyruvate carboxylase (EC 6.4.1.1), encoded by G_PA14_71740 [I9X29_30190] and G_PA14_71720 [I9X29_30185].
- Dihydrolipoamide + NAD+ -> H+ + Lipoamide + NADH in the cytosol. Pyruvate dehydrogenase (dihydrolipoamide dehydrogenase) reversible (EC 1.8.1.-, 1.8.1.4), encoded by G_PA14_43970 [I9X29_18210] or G_PA14_63850 [I9X29_27035].
- 2-Oxoglutarate + H+ + Lipoamide <-> CO2 + S Succinyldihydrolipoamide in the cytosol. Oxoglutarate dehydrogenase (lipoamide) (EC 1.2.4.2), encoded by G_PA14_44010 [I9X29_18220].

Genes: G_PA14_71740, G_PA14_71720, G_PA14_43970, G_PA14_63850, G_PA14_44010

Subsystem: TCA cycle